One subsystem of AGORA2 Streptococcus sanguinis SK1087, a genome-scale metabolic model of Streptococcus sanguinis SK1087, version 2.01: 10 reactions and 13 genes.

- 2-Dehydropantoate <-> 3-methyl-2-oxobutanoate + formaldehyde in the cytosol. 2 dehydropantoate formaldehyde lyase 3 methyl 2 oxobutanoate forming, encoded by HMPREF9397_RS00215 or WP_002917936.1. MetaNetX MNXR7147.
- apoprotein + Coenzyme A -> acyl carrier protein + proton + adenosine 3,5-bismonophosphate(4-) in the cytosol. acyl-carrier protein synthase (EC 2.7.8.7), encoded by HMPREF9397_RS05190 or (HMPREF9397_RS07465 or WP_002919112.1). MetaNetX MNXR81542.
- 2-Dehydropantoate + proton + Nicotinamide adenine dinucleotide phosphate - reduced <-> Nicotinamide adenine dinucleotide phosphate + (R)-Pantoate in the cytosol. 2 dehydropantoate 2 reductase (EC 1.1.1.169), encoded by WP_002905287.1 or HMPREF9397_RS01890. MetaNetX MNXR1788.
- ATP + (R)-Pantothenate -> D-4-Phosphopantothenate + ADP + proton in the cytosol. Pantothenate Kinase (EC 2.7.1.33), encoded by 888824.3.770_8.peg. Rhea 16376; KEGG R03018; MetaNetX MNXR103050.
- D-4-Phosphopantothenate + ATP + L-cysteine -> N-((R)-4-Phosphopantothenoyl)-L-cysteine + AMP + proton + Diphosphate in the cytosol. Phosphopantothenate-Cysteine Ligase (EC 6.3.2.-, 6.3.2.5), encoded by HMPREF9397_RS08080. Rhea 25159; KEGG R04230; MetaNetX MNXR103120.
- N-((R)-4-Phosphopantothenoyl)-L-cysteine + proton -> Carbon dioxide + Pantetheine 4-phosphate in the cytosol. Phosphopantothenoylcysteine Decarboxylase (EC 4.1.1.36), encoded by 888824.3.622.peg. Rhea 16796; KEGG R03269; MetaNetX MNXR103098.
- ATP + proton + Pantetheine 4-phosphate -> Dephospho-CoA + Diphosphate in the cytosol. Phosphopantetheine Adenylyltransferase (Ec 2.7.7.3), encoded by 888824.3.1156_15.peg. MetaNetX MNXR4514.
- ATP + Dephospho-CoA -> ADP + Coenzyme A + proton in the cytosol. Dephospho Coenzyme A Kinase (EC 2.7.1.24), encoded by 888824.3.228_12.peg. Rhea 18248; KEGG R00130; MetaNetX MNXR97762.
- ATP + pantetheine <-> ADP + proton + Pantetheine 4-phosphate in the cytosol. ATP:Pantothenate 4-Phosphotransferase (EC 2.7.1.33), encoded by 888824.3.770_8.peg. MetaNetX MNXR5843.
- D-4-Phosphopantothenate + CTP + L-cysteine -> N-((R)-4-Phosphopantothenoyl)-L-cysteine + CMP + proton + Diphosphate in the cytosol. (R)-4-Phosphopantothenate:L-Cysteine Ligase Ec:6.3.2.5, encoded by 888824.3.623.peg. MetaNetX MNXR4400.

Genes: HMPREF9397_RS00215, WP_002917936.1, HMPREF9397_RS05190, HMPREF9397_RS07465, WP_002919112.1, 888824.3.228_12.peg, WP_002905287.1, HMPREF9397_RS01890, 888824.3.770_8.peg, 888824.3.622.peg, HMPREF9397_RS08080, 888824.3.1156_15.peg, 888824.3.623.peg

Subsystem: CoA synthesis